One subsystem of lane122s000519_bin.1.s (franciscozorrilla/soil_auxo), a genome-scale metabolic model of an organism or community that the file does not name: 14 reactions and 9 genes.
The model file names no subsystems; reactions are grouped by the subsystem or pathway that their identifiers have in BiGG, VMH, KEGG or MetaCyc, so a group may be only a fragment of its pathway.

reaction | equation | compartment | EC | gene rule | PMID
3  nucleotidase  3  AMP | 3 AMP + H2O <=> Adenosine + Phosphate | cytosol | 3.1.3.6 | NODE_10_length_103760_cov_13_357474_43 | -
3  nucleotidase  3  UMP | 3 UMP + H2O <=> Phosphate + Uridine | cytosol | 3.1.3.6 | NODE_10_length_103760_cov_13_357474_43 | -
3  nucleotidase  3  cMP | 3 CMP + H2O <=> Cytidine + Phosphate | cytosol | 3.1.3.6 | NODE_10_length_103760_cov_13_357474_43 | -
3  nucleotidase  guanosine 3  phosphate | Guanosine 3 phosphate + H2O <=> Guanosine + Phosphate | cytosol | 3.1.3.6 | NODE_10_length_103760_cov_13_357474_43 | -
Deoxycytidine kinase | ATP + Deoxycytidine => ADP + DCMP + H+ | cytosol | 2.7.1.145, 2.7.1.213, 2.7.1.74 | NODE_57_length_13003_cov_13_752127_6 | -
Deoxyinosine kinase | ATP + Deoxyinosine => ADP + DIMP C10H12N4O7P + H+ | cytosol | - | NODE_57_length_13003_cov_13_752127_7 | -
NAD kinase  GTP | GTP + NAD+ => GDP + H+ + NADP+ | cytosol | 2.7.1.23 | NODE_33_length_42930_cov_9_325741_25 | -
NAD kinase  dATP | DATP + NAD+ => DADP + H+ + NADP+ | cytosol | 2.7.1.23 | NODE_33_length_42930_cov_9_325741_25 | -
NAD kinase  dGTP | DGTP + NAD+ => DGDP + H+ + NADP+ | cytosol | 2.7.1.23 | NODE_33_length_42930_cov_9_325741_25 | -
NAD kinase  dCTP | DCTP + NAD+ => DCDP + H+ + NADP+ | cytosol | 2.7.1.23 | NODE_33_length_42930_cov_9_325741_25 | -
NAD kinase  dTTP | DTTP + NAD+ => DTDP + H+ + NADP+ | cytosol | 2.7.1.23 | NODE_33_length_42930_cov_9_325741_25 | -
Phosphoribosylformylglycinamidine synthase | ATP + N2-Formyl-N1-(5-phospho-D-ribosyl)glycinamide + L-Glutamine + H2O => ADP + 2-(Formamido)-N1-(5-phospho-D-ribosyl)acetamidine + L-Glutamate + 2 H+ + Phosphate | cytosol | 6.3.5.3 | NODE_21_length_65759_cov_13_862306_59 and NODE_21_length_65759_cov_13_862306_60 and NODE_21_length_65759_cov_13_862306_61 | -
Phosphoribosylaminoimidazole synthetase | ATP + 2-(Formamido)-N1-(5-phospho-D-ribosyl)acetamidine => ADP + 5-amino-1-(5-phospho-D-ribosyl)imidazole + H+ + Phosphate | cytosol | 6.3.3.1 | NODE_21_length_65759_cov_13_862306_57 | -
Uricase | 2 H2O + O2 + Urate => Allantoin + CO2 + Hydrogen peroxide | cytosol | 1.7.3.3 | NODE_3_length_159787_cov_11_212385_156 | -

Subsystem: Nucleotides and nucleic acids